One subsystem of Lactobacillus reuteri DSM 20016 (Tjmoutinho/Lactobacillus), a genome-scale metabolic model of Limosilactobacillus reuteri subsp. reuteri JCM 1112 = DSM 20016: 18 reactions and 4 genes.
The model file names no subsystems; reactions are grouped by the subsystem or pathway that their identifiers have in BiGG, VMH, KEGG or MetaCyc, so a group may be only a fragment of its pathway.

1. Dodecanoyl-[acyl-carrier protein]:malonyl-CoA C-acyltransferase(decarboxylating, oxoacyl- and enoyl-reducing), EC 1.3.1.9, 2.3.1.86
   NADH + 2 H+ + (2E)-Dodecenoyl-[acp] → NAD + Dodecanoyl-ACP  (cytosol)
   Genes: 557436_._17_._peg_._1414

2. dodecanoyl-[acyl-carrier-protein]:malonyl-[acyl-carrier-protein] C-acyltransferase (decarboxylating), EC 2.3.1.179, 2.3.1.180, 2.3.1.41
   Dodecanoyl-ACP + Malonyl-acyl-carrierprotein- → CO2 + 3-oxotetradecanoyl-acp + ACP  (cytosol)
   Genes: 557436_._17_._peg_._1404 and 557436_._17_._peg_._1408

3. [Acyl-carrier-protein] acetyltransferase
   CoA + H+ + hexadecanoyl-acp ⇌ Palmitoyl-CoA + ACP  (cytosol)
   Genes: 557436_._17_._peg_._1406

4. Malonyl-CoA:[acyl-carrier-protein] S-malonyltransferase, EC 2.3.1.39, 2.3.1.85, 2.3.1.86
   H+ + Malonyl-CoA + ACP ⇌ CoA + Malonyl-acyl-carrierprotein-  (cytosol)
   Genes: 557436_._17_._peg_._1406

5. butyryl-[acyl-carrier protein]:malonyl-[acyl-carrier-protein] C-acyltransferase (decarboxylating), EC 2.3.1.179, 2.3.1.180, 2.3.1.41
   Butyryl-ACP + Malonyl-acyl-carrierprotein- → CO2 + 3-Oxohexanoyl-[acp] + ACP  (cytosol)
   Genes: 557436_._17_._peg_._1404 and 557436_._17_._peg_._1408

6. acetyl-CoA:[acyl-carrier-protein] S-acetyltransferase, EC 2.3.1.179, 2.3.1.180, 2.3.1.38
   Acetyl-CoA + ACP ⇌ CoA + Acetyl-ACP  (cytosol)
   Genes: 557436_._17_._peg_._1404 and 557436_._17_._peg_._1408

7. Acyl-[acyl-carrier-protein]:malonyl-[acyl-carrier-protein] C-acyltransferase (decarboxylating), EC 2.3.1.179, 2.3.1.180, 2.3.1.41
   Malonyl-acyl-carrierprotein- + Acetyl-ACP → CO2 + Acetoacetyl-ACP + ACP  (cytosol)
   Genes: 557436_._17_._peg_._1404 and 557436_._17_._peg_._1408

8. hexanoyl-[acyl-carrier protein]:malonyl-[acyl-carrier-protein] C-acyltransferase (decarboxylating), EC 2.3.1.179, 2.3.1.180, 2.3.1.41
   H+ + Hexanoyl-ACP + Malonyl-acyl-carrierprotein- → CO2 + 3-oxooctanoyl-acp + ACP  (cytosol)
   Genes: 557436_._17_._peg_._1404 and 557436_._17_._peg_._1408

9. Decanoyl-[acyl-carrier protein]:malonyl-[acyl-carrier-protein] C-acyltransferase (decarboxylating), EC 2.3.1.179, 2.3.1.180, 2.3.1.41
   Decanoyl-ACP + Malonyl-acyl-carrierprotein- → CO2 + 3-oxododecanoyl-acp + ACP  (cytosol)
   Genes: 557436_._17_._peg_._1404 and 557436_._17_._peg_._1408

10. Tetradecanoyl-[acyl-carrier protein]:malonyl-[acyl-carrier-protein] C-acyltransferase (decarboxylating), EC 2.3.1.179, 2.3.1.180, 2.3.1.41
   Myristoyl-ACP + Malonyl-acyl-carrierprotein- → CO2 + 3-oxohexadecanoyl-acp + ACP  (cytosol)
   Genes: 557436_._17_._peg_._1404 and 557436_._17_._peg_._1408

11. Octanoyl-[acyl-carrier protein]:malonyl-[acyl-carrier-protein] C-acyltransferase (decarboxylating), EC 2.3.1.179, 2.3.1.180, 2.3.1.41
   Octanoyl-ACP + Malonyl-acyl-carrierprotein- → CO2 + 3-oxodecanoyl-acp + ACP  (cytosol)
   Genes: 557436_._17_._peg_._1404 and 557436_._17_._peg_._1408

12. Decanoyl-[acyl-carrier protein]:malonyl-CoA C-acyltransferase(decarboxylating, oxoacyl- and enoyl-reducing), EC 1.3.1.9, 2.3.1.86
   NADH + 2 H+ + (2E)-Decenoyl-[acp] → NAD + Decanoyl-ACP  (cytosol)
   Genes: 557436_._17_._peg_._1414

13. Butyryl-[acyl-carrier protein]:malonyl-CoA C-acyltransferase(decarboxylating, oxoacyl- and enoyl-reducing), EC 1.3.1.9, 2.3.1.86
   NADH + 2 H+ + But-2-enoyl-[acyl-carrier protein] → NAD + Butyryl-ACP  (cytosol)
   Genes: 557436_._17_._peg_._1414

14. rxn07579, EC 1.3.1.-, 1.3.1.9
   NADH + H+ + (2E)-Octadecenoyl-[acp] ⇌ NAD + Stearoyl-[acyl-carrier protein]  (cytosol)
   Genes: 557436_._17_._peg_._1414

15. Octanoyl-[acyl-carrier protein]:malonyl-CoA C-acyltransferase(decarboxylating, oxoacyl- and enoyl-reducing), EC 1.3.1.9, 2.3.1.86
   NADH + H+ + (2E)-Octenoyl-[acp] → NAD + Octanoyl-ACP  (cytosol)
   Genes: 557436_._17_._peg_._1414

16. Hexadecanoyl-[acyl-carrier protein]:malonyl-CoA C-acyltransferase(decarboxylating, oxoacyl- and enoyl-reducing), EC 1.3.1.9, 2.3.1.86
   NADH + H+ + (2E)-Hexadecenoyl-[acp] → NAD + hexadecanoyl-acp  (cytosol)
   Genes: 557436_._17_._peg_._1414

17. Tetradecanoyl-[acyl-carrier protein]:malonyl-CoA C-acyltransferase(decarboxylating, oxoacyl- and enoyl-reducing), EC 1.3.1.9, 2.3.1.86
   NADH + 2 H+ + (2E)-Tetradecenoyl-[acp] → NAD + Myristoyl-ACP  (cytosol)
   Genes: 557436_._17_._peg_._1414

18. Hexanoyl-[acyl-carrier protein]:malonyl-CoA C-acyltransferase(decarboxylating, oxoacyl- and enoyl-reducing), EC 1.3.1.9, 2.3.1.86
   NADH + H+ + (2E)-Hexenoyl-[acp] → NAD + Hexanoyl-ACP  (cytosol)
   Genes: 557436_._17_._peg_._1414

Subsystem: Fatty acid biosynthesis